CDP-6-deoxy-D-gulose biosynthesis in an organism or community that the file does not name
Subsystem of GCA_003479805.1 (dienerlab/2026_strain_course), a genome-scale metabolic model of an organism or community that the file does not name. It holds 5 reactions and 1 gene.

- Glucose-1-phosphate <=> D-glucose-6-phosphate in the cytosol. alpha-D-Glucose 1-phosphate 1,6-phosphomutase (EC 5.4.2.2), encoded by QUHV01000001_1_7. KEGG R08639; MetaNetX MNXR102548.
- Ribose 1-phosphate <=> ribose-5-phosphate in the cytosol. D-Ribose 1,5-phosphomutase (EC 5.4.2.2), encoded by QUHV01000001_1_7. MetaNetX MNXR106810.
- alpha-D-Hexose 1-phosphate <=> alpha-D-Hexose 6-phosphate in the cytosol. alpha-D-Hexose 1-phosphate 1,6-phosphomutase (EC 5.4.2.2), encoded by QUHV01000001_1_7. KEGG R03319; MetaNetX MNXR108091.
- Glucose-1-phosphate <=> beta-D-Glucose 6-phosphate in the cytosol. alpha-D-glucose 1,6-phosphomutase (EC 5.4.2.2), encoded by QUHV01000001_1_7.
- Ribose 1-phosphate <=> alpha-D-Ribose 5-phosphate in the cytosol. D-Ribose 1,5-phosphomutase (EC 5.4.2.2), encoded by QUHV01000001_1_7.